Methionine and cysteine metabolism in Cutibacterium acnes HL005PA1
Subsystem of AGORA2 Cutibacterium acnes HL005PA1, a genome-scale metabolic model of Cutibacterium acnes HL005PA1, version 2.01. It holds 17 reactions and 20 genes.

- 3-Sulfino-L-alanine + H2O + NAD+ ⇌ 3-Sulfinopyruvate + NADH + Ammonium in the cytosol. 3-Sulfinoalanine:NAD+ Oxidoreductase, encoded by HMPREF9594_RS07850.
- Acetyl-CoA + L-homoserine ⇌ O-Acetyl-L-homoserine + CoA in the cytosol. homoserine O-trans-acetylase (EC 2.3.1.31), encoded by 765096.3.1791.peg.
- 3-Mercaptolactate + NAD+ ⇌ H+ + 3-mercaptopyruvate + NADH in the cytosol. 3-Mercaptolactate:NAD+ Oxidoreductase (EC 1.1.1.27), encoded by WP_002515491.1 or HMPREF9594_RS08275 or HMPREF9594_RS01550 or HMPREF9594_RS07670.
- 3-mercaptopyruvate + Sulfite → Pyruvate + thiosulfate(2-) in the cytosol. 3-Mercaptopyruvate:Cyanide Sulfurtransferase (EC 2.8.1.2), encoded by HMPREF9594_RS05435.
- O-Acetyl-L-serine + Reduced thioredoxin + thiosulfate(2-) ⇌ Acetate + L-cysteine + H+ + Sulfite + Oxidized thioredoxin in the cytosol. cysteine synthase (Thiosulfate) (EC 2.5.1.47), encoded by HMPREF9594_RS01915.
- L-cysteine + H2O → Hydrogen sulfide + Ammonium + Pyruvate in the cytosol. Cysteine Desulfhydrase (EC 4.4.1.1), encoded by WP_002520374.1.
- O-Acetyl-L-serine + Hydrogen sulfide → Acetate + L-cysteine + H+ in the cytosol. cysteine synthase (EC 2.5.1.47), encoded by 765096.3.2056_5.peg.
- L-Methionine Sulfoxide + Reduced thioredoxin ⇌ H2O + L-methionine + Oxidized thioredoxin in the cytosol. L-methionine-S-oxide reductase, reversible (EC 1.8.4.13, 1.8.4.14), encoded by HMPREF9594_RS00020.
- ATP + H2O + L-methionine → S-Adenosyl-L-methionine + phosphate + Diphosphate in the cytosol. Methionine Adenosyltransferase (EC 2.5.1.6), encoded by HMPREF9594_RS03040.
- S-Adenosyl-L-methionine + 3-O-Methylmyricetin ⇌ S-Adenosyl-L-homocysteine + H+ + 3,5-O-Dimethylmyricetin in the cytosol. S-adenosyl-L-methionine:myricetin O-methyltransferase, encoded by WP_002515421.1.
- S-Adenosyl-L-homocysteine + H2O ⇌ Adenine + S-Ribosyl-L-homocysteine in the cytosol. S-adenosylhomocysteine nucleosidase reversible (EC 3.2.2.9), encoded by HMPREF9594_RS02555 and (WP_002518978.1 or HMPREF9594_RS02555).
- S-Ribosyl-L-homocysteine → 4,5-dihydroxy-2,3-pentanedione + L-homocysteine in the cytosol. S-ribosylhomocysteine cleavage enzyme (EC 4.4.1.21), encoded by WP_002550628.1 or HMPREF9594_RS12165 or HMPREF9594_RS10465.
- L-homocysteine + L-serine → L-cystathionine + H2O in the cytosol. Cystathionine Beta-Synthase (EC 4.2.1.22), encoded by 765096.3.2056_5.peg.
- 3 S-Adenosyl-L-methionine ⇌ 3 5-Methylthioadenosine + 4 H+ + Nicotianamine in the cytosol. S-adenosyl-L-methionine:S-adenosyl-L-methionine 3-amino-3-carboxypropyltransferase, encoded by HMPREF9594_RS01915.
- hydrogen cyanide + 3-mercaptopyruvate → H+ + Pyruvate + thiocyanate in the cytosol. 3-Mercaptopyruvate Sulfurtransferase (EC 2.8.1.2), encoded by HMPREF9594_RS05435.
- Acetyl-CoA + L-serine → O-Acetyl-L-serine + CoA in the cytosol. Serine acetyltransferase (EC 2.3.1.30), encoded by 765096.3.1009_1.peg.
- L-serine → Ammonium + Pyruvate in the cytosol. L-Serine Ammonia-Lyase Ec:4.3.1.17, encoded by HMPREF9594_RS10225 and HMPREF9594_RS10225.